Valine, leucine, and isoleucine metabolism in Trueperella pyogenes MS249
Subsystem of AGORA 1.03 Trueperella pyogenes MS249, a genome-scale metabolic model of Trueperella pyogenes MS249. It holds 22 reactions and 9 genes.

reaction | equation | compartment | EC | gene rule | PMID
23DHMPO: (R)-2,3-Dihydroxy-3-methylpentanoate:NADP+ oxidoreductase | (R)-2,3-Dihydroxy-3-methylpentanoate + Nicotinamide adenine dinucleotide phosphate <=> (R)-3-Hydroxy-3-methyl-2-oxopentanoate + proton + Nicotinamide adenine dinucleotide phosphate - reduced | cytosol | - | g.215043.CDS.1136 or g.215043.CDS.1136 | -
2AHBUTI: (S)-2-Aceto-2-hydroxybutanoate isomerase | (S)-2-Aceto-2-hydroxybutanoate <=> (R)-3-Hydroxy-3-methyl-2-oxopentanoate | cytosol | - | g.215043.CDS.1136 or g.215043.CDS.1136 | -
3MEBCOADH: 3-methylbutanoyl-CoA:enzyme N6-(dihydrolipoyl)lysine | dihydrolipoamide + Isovaleryl-CoA <=> S-(2-Methylbutanoyl)-dihydrolipoamide + Coenzyme A | cytosol | - | g.215043.CDS.500 | -
2MEBCOADH: (S)-2-methylbutanoyl-CoA:enzyme N6-(dihydrolipoyl)lysine S-(2-methylbutanoyl)transferase | 2-methylbutanoyl-CoA(4-) + dihydrolipoamide <=> S-(2-Methylbutanoyl)-dihydrolipoamide + Coenzyme A | cytosol | - | g.215043.CDS.500 | -
3MOBS: 3-methyl-2-oxobutanoate synthase | 3-Carboxy-3-hydroxy-4-methylpentanoate + Coenzyme A + proton <=> 3-methyl-2-oxobutanoate + Acetyl-CoA + Water | cytosol | - | g.215043.CDS.223 | -
OIVD2: 2-oxoisovalerate dehydrogenase (acylating; 3-methyl-2-oxobutanoate) | 3-methyl-2-oxobutanoate + Coenzyme A + Nicotinamide adenine dinucleotide => carbon dioxide + isobutyryl-CoA(4-) + Nicotinamide adenine dinucleotide - reduced | cytosol | 1.2.1.25 | - | -
DHLCOALT: 2-methylpropanoyl-coa[c]:enzyme N6-(dihydrolipoyl)lysine | dihydrolipoamide + isobutyryl-CoA(4-) <=> S-(2-Methylpropanoyl)-dihydrolipoamide + Coenzyme A | cytosol | - | g.215043.CDS.500 | -
VALTA: Valine Transaminase | 2-Oxoglutarate + L-valine <=> 3-methyl-2-oxobutanoate + L-glutamate(1-) | cytosol | 2.6.1.42, 2.6.1.6 | g.215043.CDS.1003 | -
ILETA: Isoleucine Transaminase | 2-Oxoglutarate + L-isoleucine <=> 3-methyl-2-oxopentanoate + L-glutamate(1-) | cytosol | 2.6.1.42 | g.215043.CDS.1003 | -
OIVD3: 2-oxoisovalerate dehydrogenase (acylating; 3-methyl-2-oxopentanoate) | 3-methyl-2-oxopentanoate + Coenzyme A + Nicotinamide adenine dinucleotide => 2-methylbutanoyl-CoA(4-) + carbon dioxide + Nicotinamide adenine dinucleotide - reduced | cytosol | 1.2.1, 1.2.1.25 | unknown gene | -
LEUTA: Leucine Transaminase | 2-Oxoglutarate + L-leucine <=> 4-methyl-2-oxopentanoate + L-glutamate(1-) | cytosol | 2.6.1.42, 2.6.1.6, 2.6.1.67 | g.215043.CDS.1003 | -
DHAD1: dihydroxy-acid dehydratase (2,3-dihydroxy-3-methylbutanoate) | (R)-2,3-Dihydroxy-3-methylbutanoate => 3-methyl-2-oxobutanoate + Water | cytosol | 4.2.1.9 | g.215043.CDS.1324 | -
DHAD2: Dihydroxy-acid dehydratase (2,3-dihydroxy-3-methylpentanoate) | (R)-2,3-Dihydroxy-3-methylpentanoate => 3-methyl-2-oxopentanoate + Water | cytosol | 4.2.1.9 | g.215043.CDS.1324 | -
KARA1: ketol-acid reductoisomerase (2,3-dihydroxy-3-methylbutanoate) | (R)-2,3-Dihydroxy-3-methylbutanoate + Nicotinamide adenine dinucleotide phosphate <=> (S)-2-Acetolactate + proton + Nicotinamide adenine dinucleotide phosphate - reduced | cytosol | 1.1.1.383, 1.1.1.86 | g.215043.CDS.1136 or g.215043.CDS.1136 | -
ACLS_b: 2-Acetolactate pyruvate-lyase (carboxylating) | (S)-2-Acetolactate + Thiamine diphosphate <=> Hydroxy ethyl Thiamin diphosphate + pyruvate | cytosol | 2.2.1.6 | g.215043.CDS.1114 and g.215043.CDS.1756 | -
ACHBPL: (S)-2-Aceto-2-hydroxybutanoate pyruvate-lyase (carboxylating) | 2-Oxobutanoate + Hydroxy ethyl Thiamin diphosphate <=> (S)-2-Aceto-2-hydroxybutanoate + Thiamine diphosphate | cytosol | - | g.215043.CDS.1756 and g.215043.CDS.1114 | -
ACLS_a: pyruvatethiamin diphosphate acetaldehydetransferase | proton + pyruvate + Thiamine diphosphate => carbon dioxide + Hydroxy ethyl Thiamin diphosphate | cytosol | - | (g.215043.CDS.1756 and g.215043.CDS.1114) or g.215043.CDS.432 | -
LPAMS: Lipoamide synthase | S-Acetyldihydrolipoamide + Thiamine diphosphate => Hydroxy ethyl Thiamin diphosphate + lipoamide | cytosol | - | g.215043.CDS.432 | -
ALACI: (S)-2-Acetolactate isomerase | (S)-2-Acetolactate <=> 2-Oxo-3-hydroxyisovalerate | cytosol | - | g.215043.CDS.1136 | -
KARA3: ketol-acid reductoisomerase (2,3-dihydroxy-3-methylbutanoate) | (R)-2,3-Dihydroxy-3-methylbutanoate + Nicotinamide adenine dinucleotide phosphate <=> 2-Oxo-3-hydroxyisovalerate + proton + Nicotinamide adenine dinucleotide phosphate - reduced | cytosol | - | g.215043.CDS.1136 or g.215043.CDS.1136 | -
MMSAD1: methylmalonate-semialdehyde dehydrogenase | 2-methyl-3-oxopropanoate + Coenzyme A + Nicotinamide adenine dinucleotide => carbon dioxide + Nicotinamide adenine dinucleotide - reduced + Propanoyl-CoA | cytosol | 1.2.1.27 | g.215043.CDS.1141 | -
MMSAD3: methylmalonate-semialdehyde dehydrogenase (malonic semialdehyde) | Coenzyme A + 3-oxopropanoate + Nicotinamide adenine dinucleotide => Acetyl-CoA + carbon dioxide + Nicotinamide adenine dinucleotide - reduced | cytosol | 1.2.1, 1.2.1.18, 1.2.1.27 | g.215043.CDS.1141 | -